BU (cumbof/muODE): PWY-8184
Organism: an organism or community that the file does not name
3 reactions and 1 gene.

1. L-Leucine:2-oxoglutarate aminotransferase, EC 2.6.1.42
   2-Oxoglutarate + L-Leucine <=> L-Glutamate + 4MOP  (cytosol)
   Genes: CP102263_1_272

2. L-Valine:2-oxoglutarate aminotransferase, EC 2.6.1.42
   2-Oxoglutarate + L-Valine <=> L-Glutamate + 3-Methyl-2-oxobutanoate  (cytosol)
   Genes: CP102263_1_272

3. L-Isoleucine:2-oxoglutarate aminotransferase, EC 2.6.1.42
   2-Oxoglutarate + L-Isoleucine <=> L-Glutamate + 3MOP  (cytosol)
   Genes: CP102263_1_272